Pyrimidine catabolism in Staphylococcus aureus M0326
Subsystem of AGORA2 Staphylococcus aureus M0326, a genome-scale metabolic model of Staphylococcus aureus M0326, version 2.01. It holds 10 reactions and 4 genes.

1. DCMP Deaminase, EC 3.5.4.12
   dCMP + H2O + H+ ⇌ dUMP + Ammonium  (cytosol)
   Genes: SYE_RS09730

2. 5-Nucleotidase (dUMP), EC 3.1.3.5, 3.1.3.89
   dUMP + H2O → Deoxyuridine + phosphate  (cytosol)
   Genes: SYE_RS15535

3. 5-Nucleotidase (UMP), EC 3.1.3.5
   H2O + UMP → phosphate + Uridine  (cytosol)
   Genes: SYE_RS15535

4. Pyrimidine-Nucleoside Phosphorylase (Uracil), EC 2.4.2.2, 2.4.2.3
   phosphate + Uridine ⇌ alpha-D-Ribose 1-phosphate + uracil  (cytosol)
   Genes: SYE_RS12680

5. pyrimidine nucleoside phosphorylase cytosine, EC 2.4.2.2
   cytosine + alpha-D-Ribose 1-phosphate ⇌ Cytidine + phosphate  (cytosol)
   Genes: SYE_RS12680

6. Cytidine Deaminase, EC 3.5.4.5
   Cytidine + H2O + H+ → Ammonium + Uridine  (cytosol)
   Genes: SYE_RS09630

7. 5-Nucleotidase (dCMP), EC 3.1.3.5, 3.1.3.89
   dCMP + H2O → Deoxycytidine + phosphate  (cytosol)
   Genes: SYE_RS15535

8. Deoxycytidine Deaminase, EC 3.5.4.5
   Deoxycytidine + H2O + H+ → Deoxyuridine + Ammonium  (cytosol)
   Genes: SYE_RS09630

9. 5-Nucleotidase (CMP), EC 3.1.3.5, 3.1.3.91
   CMP + H2O → Cytidine + phosphate  (cytosol)
   Genes: SYE_RS15535

10. 5-Nucleotidase (dTMP), EC 3.1.3.35, 3.1.3.5, 3.1.3.89
   dTMP + H2O → phosphate + Thymidine  (cytosol)
   Genes: SYE_RS15535